# Novobiocin biosynthesis - Escherichia coli O104:H4 2009EL-2071 (EAEC)
KEGG pathway eso00401
Organism: Escherichia coli O104:H4 2009EL-2071 (EAEC) (Prokaryotes > Bacteria > Enterobacteria > Escherichia)
Derived from the reference map by orthology, which does not show that the pathway is active here.
Class: Metabolism > Biosynthesis of other secondary metabolites

Reactions:
L-Tyrosine <=> 3-(4-Hydroxyphenyl)pyruvate. L-Tyrosine + 2-Oxoglutarate <=> 3-(4-Hydroxyphenyl)pyruvate + L-Glutamate (R00734, EC 2.6.1.1, 2.6.1.57, 2.6.1.9). Catalysed by aspartate aminotransferase: O3O_08590; histidinol-phosphate aminotransferase: O3O_16310; aromatic-amino-acid transaminase: O3O_01770.
Prephenate => 3-(4-Hydroxyphenyl)pyruvate. Prephenate + NAD+ <=> 3-(4-Hydroxyphenyl)pyruvate + CO2 + NADH + H+ (R01728, EC 1.3.1.12). Catalysed by chorismate mutase / prephenate dehydrogenase: tyrA (O3O_19220).
